# Peptidoglycan biosynthesis - Paraburkholderia sp. 22B1P
KEGG pathway pazz00550
Organism: Paraburkholderia sp. 22B1P (Prokaryotes > Bacteria > Betaproteobacteria > Paraburkholderia)
Derived from the reference map by orthology, which does not show that the pathway is active here.
Only part of this genome's gene assignments is listed here.
Class: Metabolism > Glycan biosynthesis and metabolism

Peptidoglycan is a macromolecule made of long aminosugar strands cross-linked by short peptides. It forms the cell wall in bacteria surrounding the cytoplasmic membrane. The glycan strands are typically comprised of repeating N-acetylglucosamine (GlcNAc) and N-acetylmuramic acid (MurNAc) disaccharides. Each MurNAc is linked to a peptide of three to five amino acid residues. Disaccharide subunits are first assembled on the cytoplasmic side of the bacterial membrane on a polyisoprenoid anchor (lipid I and II). Polymerization of disaccharide subunits by transglycosylases and cross-linking of glycan strands by transpeptidases occur on the other side of the membrane. Bacterial cell wall biosynthesis inhibitors form a major class of antibiotics.

## Reactions
UDP-N-acetyl-alpha-D-glucosamine => UDP-N-acetyl-3-(1-carboxyvinyl)-D-glucosamine. Phosphoenolpyruvate + UDP-N-acetyl-alpha-D-glucosamine <=> UDP-N-acetyl-3-(1-carboxyvinyl)-D-glucosamine + Orthophosphate (R00660, EC 2.5.1.7). Catalysed by UDP-N-acetylglucosamine 1-carboxyvinyltransferase: murA (PBP221_29480).
UDP-N-acetyl-3-(1-carboxyvinyl)-D-glucosamine => UDP-N-acetylmuramate. UDP-N-acetylmuramate + NAD+ <=> UDP-N-acetyl-3-(1-carboxyvinyl)-D-glucosamine + NADH + H+ (R03191, EC 1.3.1.98). Catalysed by UDP-N-acetylmuramate dehydrogenase: murB (PBP221_05530).
UDP-N-acetylmuramate => UDP-N-acetylmuramoyl-L-alanine. ATP + UDP-N-acetylmuramate + L-Alanine <=> ADP + Orthophosphate + UDP-N-acetylmuramoyl-L-alanine (R03193, EC 6.3.2.8). Catalysed by UDP-N-acetylmuramate--alanine ligase: murC (PBP221_28540).
UDP-N-acetylmuramoyl-L-alanine => UDP-N-acetylmuramoyl-L-alanyl-D-glutamate. ATP + UDP-N-acetylmuramoyl-L-alanine + D-Glutamate <=> ADP + Orthophosphate + UDP-N-acetylmuramoyl-L-alanyl-D-glutamate (R02783, EC 6.3.2.9). Catalysed by UDP-N-acetylmuramoylalanine--D-glutamate ligase: murD (PBP221_28570).
UDP-N-acetylmuramoyl-L-alanyl-gamma-D-glutamyl-L-lysine + D-Alanyl-D-alanine => UDPMurNAc(oyl-L-Ala-D-gamma-Glu-L-Lys-D-Ala-D-Ala). ATP + UDP-N-acetylmuramoyl-L-alanyl-gamma-D-glutamyl-L-lysine + D-Alanyl-D-alanine <=> ADP + Orthophosphate + UDPMurNAc(oyl-L-Ala-D-gamma-Glu-L-Lys-D-Ala-D-Ala) (R04573, EC 6.3.2.10). Catalysed by UDP-N-acetylmuramoyl-tripeptide--D-alanyl-D-alanine ligase: murF (PBP221_28590).
UDPMurNAc(oyl-L-Ala-D-gamma-Glu-L-Lys-D-Ala-D-Ala) + di-trans,poly-cis-Undecaprenyl phosphate => MurAc(oyl-L-Ala-D-gamma-Glu-L-Lys-D-Ala-D-Ala)-diphospho-undecaprenol. UDPMurNAc(oyl-L-Ala-D-gamma-Glu-L-Lys-D-Ala-D-Ala) + di-trans,poly-cis-Undecaprenyl phosphate <=> UMP + MurAc(oyl-L-Ala-D-gamma-Glu-L-Lys-D-Ala-D-Ala)-diphospho-undecaprenol (R05629, EC 2.7.8.13). Catalysed by phospho-N-acetylmuramoyl-pentapeptide-transferase: mraY (PBP221_28580).
MurAc(oyl-L-Ala-D-gamma-Glu-L-Lys-D-Ala-D-Ala)-diphospho-undecaprenol => Undecaprenyl-diphospho-N-acetylmuramoyl-(N-acetylglucosamine)-L-alanyl-gamma-D-glutamyl-L-lysyl-D-alanyl-D-alanine. MurAc(oyl-L-Ala-D-gamma-Glu-L-Lys-D-Ala-D-Ala)-diphospho-undecaprenol + UDP-N-acetyl-alpha-D-glucosamine <=> Undecaprenyl-diphospho-N-acetylmuramoyl-(N-acetylglucosamine)-L-alanyl-gamma-D-glutamyl-L-lysyl-D-alanyl-D-alanine + UDP (R05662, EC 2.4.1.227). Catalysed by UDP-N-acetylglucosamine--N-acetylmuramyl-(pentapeptide) pyrophosphoryl-undecaprenol N-acetylglucosamine transferase: murG (PBP221_28550).
UDP-N-acetylmuramoyl-L-alanyl-D-glutamate => UDP-N-acetylmuramoyl-L-alanyl-gamma-D-glutamyl-meso-2,6-diaminopimelate. ATP + UDP-N-acetylmuramoyl-L-alanyl-D-glutamate + meso-2,6-Diaminoheptanedioate <=> ADP + Orthophosphate + UDP-N-acetylmuramoyl-L-alanyl-gamma-D-glutamyl-meso-2,6-diaminopimelate (R02788, EC 6.3.2.13). Catalysed by UDP-N-acetylmuramoyl-L-alanyl-D-glutamate--2,6-diaminopimelate ligase: PBP221_28600.
UDP-N-acetylmuramoyl-L-alanyl-gamma-D-glutamyl-meso-2,6-diaminopimelate + D-Alanyl-D-alanine => UDP-N-acetylmuramoyl-L-alanyl-D-glutamyl-6-carboxy-L-lysyl-D-alanyl-D-alanine. ATP + UDP-N-acetylmuramoyl-L-alanyl-gamma-D-glutamyl-meso-2,6-diaminopimelate + D-Alanyl-D-alanine <=> ADP + Orthophosphate + UDP-N-acetylmuramoyl-L-alanyl-D-glutamyl-6-carboxy-L-lysyl-D-alanyl-D-alanine (R04617, EC 6.3.2.10). Catalysed by UDP-N-acetylmuramoyl-tripeptide--D-alanyl-D-alanine ligase: murF.
UDP-N-acetylmuramoyl-L-alanyl-D-glutamyl-6-carboxy-L-lysyl-D-alanyl-D-alanine + di-trans,poly-cis-Undecaprenyl phosphate => Undecaprenyl-diphospho-N-acetylmuramoyl-L-alanyl-D-glutamyl-meso-2,6-diaminopimeloyl-D-alanyl-D-alanine. UDP-N-acetylmuramoyl-L-alanyl-D-glutamyl-6-carboxy-L-lysyl-D-alanyl-D-alanine + di-trans,poly-cis-Undecaprenyl phosphate <=> UMP + Undecaprenyl-diphospho-N-acetylmuramoyl-L-alanyl-D-glutamyl-meso-2,6-diaminopimeloyl-D-alanyl-D-alanine (R05630, EC 2.7.8.13). Catalysed by phospho-N-acetylmuramoyl-pentapeptide-transferase: mraY.
Undecaprenyl-diphospho-N-acetylmuramoyl-L-alanyl-D-glutamyl-meso-2,6-diaminopimeloyl-D-alanyl-D-alanine => Undecaprenyl-diphospho-N-acetylmuramoyl-(N-acetylglucosamine)-L-alanyl-D-glutamyl-meso-2,6-diaminopimeloyl-D-alanyl-D-alanine. Undecaprenyl-diphospho-N-acetylmuramoyl-L-alanyl-D-glutamyl-meso-2,6-diaminopimeloyl-D-alanyl-D-alanine + UDP-N-acetyl-alpha-D-glucosamine <=> Undecaprenyl-diphospho-N-acetylmuramoyl-(N-acetylglucosamine)-L-alanyl-D-glutamyl-meso-2,6-diaminopimeloyl-D-alanyl-D-alanine + UDP (R05032, EC 2.4.1.227). Catalysed by UDP-N-acetylglucosamine--N-acetylmuramyl-(pentapeptide) pyrophosphoryl-undecaprenol N-acetylglucosamine transferase: murG.
UDP-N-acetyl-3-(1-carboxyvinyl)-D-glucosamine => UDP-N-acetylmuramate. UDP-N-acetylmuramate + NADP+ <=> UDP-N-acetyl-3-(1-carboxyvinyl)-D-glucosamine + NADPH + H+ (R03192, EC 1.3.1.98). Catalysed by UDP-N-acetylmuramate dehydrogenase: murB.
D-Alanine <=> D-Alanyl-D-alanine. ATP + 2 D-Alanine <=> ADP + Orthophosphate + D-Alanyl-D-alanine (R01150, EC 6.3.2.4). Catalysed by D-alanine-D-alanine ligase: PBP221_28530.
trans,trans-Farnesyl diphosphate => di-trans,poly-cis-Undecaprenyl diphosphate. trans,trans-Farnesyl diphosphate + 8 Isopentenyl diphosphate <=> di-trans,poly-cis-Undecaprenyl diphosphate + 8 Diphosphate (R06447, EC 2.5.1.31). Catalysed by undecaprenyl diphosphate synthase: uppS (PBP221_12710).
di-trans,poly-cis-Undecaprenyl diphosphate => di-trans,poly-cis-Undecaprenyl phosphate. di-trans,poly-cis-Undecaprenyl diphosphate + H2O <=> di-trans,poly-cis-Undecaprenyl phosphate + Orthophosphate (R05627, EC 3.6.1.27). Catalysed by undecaprenyl-diphosphatase: PBP221_06570, PBP221_09710; undecaprenyl-diphosphatase: PBP221_59860.

## Other genes on the map
PBP221_28610: penicillin-binding protein 2 [K03587; EC 3.4.16.4]
PBP221_52710: penicillin-binding protein 2 [K03587; EC 3.4.16.4]
ftsW (PBP221_28560): (GenBank) putative lipid II flippase FtsW [K03588; EC 2.4.99.28]
mtgA (PBP221_28020): (GenBank) monofunctional biosynthetic peptidoglycan transglycosylase [K03814; EC 2.4.99.28]
PBP221_14560: penicillin-binding protein 1A [K05366; EC 2.4.99.28, 3.4.16.4]
PBP221_29900: penicillin-binding protein 1A [K05366; EC 2.4.99.28, 3.4.16.4]
PBP221_53580: transglycosylase domain-containing protein [K05366; EC 2.4.99.28, 3.4.16.4]
pbpC (PBP221_18230): (GenBank) penicillin-binding protein 1C [K05367; EC 2.4.99.28]
mrdA (PBP221_00430): (GenBank) penicillin-binding protein 2 [K05515; EC 3.4.16.4]
rodA (PBP221_00420): (GenBank) rod shape-determining protein RodA [K05837; EC 2.4.99.28]
PBP221_02470: D-alanyl-D-alanine carboxypeptidase family protein [K07258; EC 3.4.16.4]
dacB (PBP221_04850): (GenBank) D-alanyl-D-alanine carboxypeptidase\/D-alanyl-D-alanine-endopeptidase [K07259; EC 3.4.16.4, 3.4.21.-]
